human_fatty_acid_oxidation (matthiaskoenig/hepatonet2): Fatty acid oxidation (part 3 of 4)
Organism: Homo sapiens
764 reactions and 81 genes.
The model file names no subsystems; reactions are grouped by the subsystem or pathway that their identifiers have in BiGG, VMH, KEGG or MetaCyc, so a group may be only a fragment of its pathway.

- 3(S)-hydroxy-13cis-docosenoyl-CoA + NAD+ -> 3-oxo-13cis-docosenoyl-CoA + H+ + NADH in the peroxisome/glyoxysome. 3-Hydroxyacyl Coenzyme A Dehydrogenase, encoded by EHHADH or HSD17B4.
- 3-oxo-13cis-docosenoyl-CoA + CoA -> 11-cis-eicosenoyl-CoA + Acetyl-CoA in the peroxisome/glyoxysome. Acetyl Coenzyme A C-Acyltransferase, encoded by ACAA1 or MYO5B.
- 11-cis-eicosenoyl-CoA + O2 -> Trans,cis-2,11-eicosadienoyl-CoA + Hydrogen peroxide in the peroxisome/glyoxysome. Acyl Coenzyme A Oxidase, encoded by ACOX3 or ACOX1.
- Trans,cis-2,11-eicosadienoyl-CoA + H2O -> 3(S)-hydroxy-11-cis-eicosenoyl-CoA in the peroxisome/glyoxysome. Enoyl Coenzyme A Hydratase, encoded by EHHADH.
- 3(S)-hydroxy-11-cis-eicosenoyl-CoA + NAD+ -> 3-oxo-11-cis-eicosenoyl-CoA + H+ + NADH in the peroxisome/glyoxysome. 3-Hydroxyacyl Coenzyme A Dehydrogenase, encoded by EHHADH or HSD17B4.
- 3-oxo-11-cis-eicosenoyl-CoA + CoA -> Acetyl-CoA + Octadecenoyl-CoA (n-C18:1CoA) in the peroxisome/glyoxysome. Acetyl Coenzyme A C-Acyltransferase, encoded by ACAA1 or MYO5B.
- O2 + Octadecenoyl-CoA (n-C18:1CoA) -> Trans,Cis-Octadeca-2,9-Dienoyl Coenzyme A + Hydrogen peroxide in the peroxisome/glyoxysome. Acyl Coenzyme A Oxidase, encoded by ACOX3 or ACOX1.
- Trans,Cis-Octadeca-2,9-Dienoyl Coenzyme A + H2O -> (S)-3-Hydroxyoleyleoyl Coenzyme A in the peroxisome/glyoxysome. Enoyl Coenzyme A Hydratase, encoded by EHHADH.
- (S)-3-Hydroxyoleyleoyl Coenzyme A + NAD+ -> 3-Oxooleoyl Coenzyme A + H+ + NADH in the peroxisome/glyoxysome. 3-Hydroxyacyl Coenzyme A Dehydrogenase, encoded by EHHADH or HSD17B4.
- 3-Oxooleoyl Coenzyme A + CoA -> 7Z-Hexadecenoyl Coenzyme A + Acetyl-CoA in the peroxisome/glyoxysome. Acetyl Coenzyme A C-Acyltransferase, encoded by ACAA1 or MYO5B.
- 7Z-Hexadecenoyl Coenzyme A + O2 -> Trans,Cis-Hexadeca-2,7-Dienoyl Coenzyme A + Hydrogen peroxide in the peroxisome/glyoxysome. Acyl Coenzyme A Oxidase, encoded by ACOX3 or ACOX1.
- Trans,Cis-Hexadeca-2,7-Dienoyl Coenzyme A + H2O -> (S)-3-Hydroxy-7-Hexadecenoyl Coenzyme A in the peroxisome/glyoxysome. Enoyl Coenzyme A Hydratase, encoded by EHHADH.
- (S)-3-Hydroxy-7-Hexadecenoyl Coenzyme A + NAD+ -> 3-Oxo-7-Hexadecenoyl Coenzyme A + H+ + NADH in the peroxisome/glyoxysome. 3-Hydroxyacyl Coenzyme A Dehydrogenase, encoded by EHHADH or HSD17B4.
- 3-Oxo-7-Hexadecenoyl Coenzyme A + CoA -> 5Z-Tetradecenoyl Coenzyme A + Acetyl-CoA in the peroxisome/glyoxysome. Acetyl Coenzyme A C-Acyltransferase, encoded by ACAA1 or MYO5B.
- 5Z-Tetradecenoyl Coenzyme A + O2 -> Trans,Cis-Myristo-2,5-Dienoyl Coenzyme A + Hydrogen peroxide in the peroxisome/glyoxysome. Acyl Coenzyme A Oxidase, encoded by ACOX3 or ACOX1.
- Trans,Cis-Myristo-2,5-Dienoyl Coenzyme A + H2O -> Cis-(3S)-Hydroxytetradec-5-Enoyl Coenzyme A in the peroxisome/glyoxysome. Enoyl Coenzyme A Hydratase, encoded by EHHADH.
- Cis-(3S)-Hydroxytetradec-5-Enoyl Coenzyme A + NAD+ -> 3-Oxomyrist-5-Enoyl Coenzyme A + H+ + NADH in the peroxisome/glyoxysome. 3-Hydroxyacyl Coenzyme A Dehydrogenase, encoded by EHHADH or HSD17B4.
- 3-Oxomyrist-5-Enoyl Coenzyme A + CoA -> Acetyl-CoA + 3-dodecenoyl CoA in the peroxisome/glyoxysome. Acetyl Coenzyme A C-Acyltransferase, encoded by ACAA1 or MYO5B.
- 5Z,8Z,11Z-Eicosatrienoyl Coenzyme A + 9 CoA + 6 FAD + 9 H2O + 9 NAD+ -> 10 Acetyl-CoA + 6 FADH2 + 9 H+ + 9 NADH in the mitochondria. Enoyl Coenzyme A Hydratase, encoded by ACAA2 or HADHB or ACADM or HADHA or HSD17B10 or ACAA1 or ACADVL or ACADL or ECHS1 or HADH or ACAD9.
- 13Z,16Z,19Z-Docosatrienoyl Coenzyme A + 10 CoA + 7 FAD + 10 H2O + 10 NAD+ -> 11 Acetyl-CoA + 7 FADH2 + 10 H+ + 10 NADH in the mitochondria. Enoyl Coenzyme A Hydratase, encoded by ACAA2 or HADHB or ACADM or HADHA or HSD17B10 or ACAA1 or ACADVL or ACADL or ECHS1 or HADH or ACAD9.
- ATP + CoA + Octadecenoate (n-C18:1) -> AMP + Octadecenoyl-CoA (n-C18:1CoA) + Diphosphate in the endoplasmic reticulum. EC:6.2.1.3, encoded by ACSL6 or SLC27A2 or ACSL3 or ACSL4 or ACSBG2 or ACSL1 or ACSL5.
- Trans-2-cis,cis,cis-8,11,14-eicosatetraenoyl-CoA + H+ + NADPH <-> Dihomo-gamma-linolenyl coenzyme A + NADP+ in the cytosol. RE3104, no gene assigned.
- Dihomo-gamma-linolenyl coenzyme A + H2O -> CoA + Dihomo-gamma-linolenic acid (n-6) + H+ in the cytosol. Palmitoyl Coenzyme A Hydrolase, encoded by ACOT6 or ACOT4 or ACOT2 or ACOT7 or BAAT or ACOT1 or LOC344967.
- Dihomo-gamma-linolenyl coenzyme A + H+ + Malonyl CoA -> 3-oxo-docosa-cis,cis,cis-10,13,16-trienoyl-CoA + CO2 + CoA in the cytosol. RE3165, encoded by ELOVL5 or ELOVL4 or ELOVL6 or ELOVL2.
- 3-oxo-docosa-cis,cis,cis-10,13,16-trienoyl-CoA + H+ + NADPH <-> 3(S)-hydroxy-10,13,16-all-cis-docosatrienoyl-CoA + NADP+ in the cytosol. RE3166, no gene assigned.
- 3(S)-hydroxy-10,13,16-all-cis-docosatrienoyl-CoA <-> Trans,cis,cis,cis-2,10,13,16-docosatetraenoyl-CoA + H2O in the cytosol. RE3167, no gene assigned.
- Trans,cis,cis,cis-2,10,13,16-docosatetraenoyl-CoA + H+ + NADPH <-> Cis,cis,cis-10,13,16-docosatrienoyl-CoA + NADP+ in the cytosol. RE3168, no gene assigned.
- Cis,cis,cis-10,13,16-docosatrienoyl-CoA + H2O -> 10Z,13Z,16Z-Docosatriynoic Acid + CoA + H+ in the cytosol. Palmitoyl Coenzyme A Hydrolase, encoded by ACOT6 or ACOT4 or ACOT2 or ACOT7 or BAAT or ACOT1 or LOC344967.
- 7Z-Hexadecenoyl Coenzyme A + H2O -> 7Z-Hexadecenoic Acid + CoA + H+ in the cytosol. Palmitoyl Coenzyme A Hydrolase, encoded by ACOT6 or ACOT4 or ACOT2 or ACOT7 or BAAT or ACOT1 or LOC344967.
- 9E-Octadecenoic Acid + H2O -> CoA + Elaidic acid + H+ in the cytosol. Palmitoyl Coenzyme A Hydrolase, encoded by ACOT6 or ACOT4 or ACOT2 or ACOT7 or BAAT or ACOT1 or LOC344967.
- Docosa-4,7,10,13,16-pentaenoyl coenzyme A + FAD -> 2,4,7,10,13,16-Docosahexenoyl Coenzyme A + FADH2 in the mitochondria. Fatty Acid Beta Oxidation (C22:5->C22:6), Mitochondrial, encoded by ACADVL.
- 2,4,7,10,13,16-Docosahexenoyl Coenzyme A + H+ + NADPH -> 3,7,10,13,16-Docosapentenoyl Coenzyme A + NADP+ in the mitochondria. Fatty Acid Beta Oxidation (C22:6->C22:5), Mitochondrial, encoded by DECR1.
- 3,7,10,13,16-Docosapentenoyl Coenzyme A -> 2,7,10,13,16-Docosapentenoyl Coenzyme A in the mitochondria. Isomerization (C22:5), Mitochondrial, encoded by ECI1.
- 2,7,10,13,16-Docosapentenoyl Coenzyme A + CoA + H2O + NAD+ -> Acetyl-CoA + 5,8,11,14-Eicosatetraenoyl Coenzyme A + H+ + NADH in the mitochondria. Fatty Acid Beta Oxidation (C22:5->C20:4), Mitochondrial, encoded by HADHA and HADHB.
- CoA + 5,8,11,14-Eicosatetraenoyl Coenzyme A + FAD + H2O + NAD+ -> 3,6,9,12-Octadecatetraenoyl Coenzyme A + Acetyl-CoA + FADH2 + H+ + NADH in the mitochondria. Fatty Acid Beta Oxidation (C20:4->C18:4), Mitochondrial, encoded by HADHA and ACADVL and HADHB.
- 3,6,9,12-Octadecatetraenoyl Coenzyme A -> 2,6,9,12-Octadecatetraenoyl Coenzyme A in the mitochondria. Isomerization of (C18:4), Mitochondrial, encoded by ECI1.
- 2,6,9,12-Octadecatetraenoyl Coenzyme A + CoA + H2O + NAD+ -> 4,7,10-Hexadecatrienoyl Coenzyme A + Acetyl-CoA + H+ + NADH in the mitochondria. Fatty Acid Beta Oxidation (C18:4->C16:3), Mitochondrial, encoded by HADHA and HADHB.
- 4,7,10-Hexadecatrienoyl Coenzyme A + FAD -> FADH2 + 2,4,7,10-Hexadecatetraenoyl Coenzyme A in the mitochondria. Fatty Acid Beta Oxidation (C16:3->C16:4), Mitochondrial, encoded by ACADVL.
- H+ + 2,4,7,10-Hexadecatetraenoyl Coenzyme A + NADPH -> 3,7,10-Hexadecatrienoyl Coenzyme A + NADP+ in the mitochondria. Fatty Acid Beta Oxidation (C16:4->C16:3), Mitochondrial, encoded by DECR1.
- 3,7,10-Hexadecatrienoyl Coenzyme A -> 2,7,10-Hexadecatrienoyl Coenzyme A in the mitochondria. Isomerization (C16:3), Mitochondrial, encoded by ECI1.
- 2,7,10-Hexadecatrienoyl Coenzyme A + CoA + H2O + NAD+ -> Acetyl-CoA + H+ + NADH + 5,8-Tetradecadienoyl Coenzyme A in the mitochondria. Fatty Acid Beta Oxidation (C16:3->C14:2), Mitochondrial, encoded by HADHA and HADHB.
- CoA + FAD + H2O + NAD+ + 5,8-Tetradecadienoyl Coenzyme A -> 3,6-Dodecadienoyl Coenzyme A + Acetyl-CoA + FADH2 + H+ + NADH in the mitochondria. Fatty Acid Beta Oxidation (C14:2->C12:2), Mitochondrial, encoded by HADHA and ACADVL and HADHB.
- 3,6-Dodecadienoyl Coenzyme A -> 2,6-Dodecadienoyl Coenzyme A in the mitochondria. Isomerization (C12:2), Mitochondrial, encoded by ECI1.
- 2,6-Dodecadienoyl Coenzyme A + CoA + H2O + NAD+ -> Acetyl-CoA + 4-Decenoyl Coenzyme A + H+ + NADH in the mitochondria. Fatty Acid Beta Oxidation (C12:2->C10:1), Mitochondrial, encoded by HADH and ECHS1 and ACAA2.
- 3S-Hydroxyhexadecanoyl Coenzyme A + NAD+ -> 3-Oxohexadecanoyl-CoA + H+ + NADH in the mitochondria. (S)-3-Hydroxyhexadecanoyl Coenzyme A:NAD+ Oxidoreductase, encoded by EHHADH and HADHA and HADH.
- ATP + CoA + Tetracosahexaenoic acid, n-3 -> AMP + Diphosphate + Tetracosahexaenoyl coenzyme A in the endoplasmic reticulum. Long-Chain-Fatty-Acid- Coenzyme A Ligase, encoded by ACSL5 or ACSL3 or SLC27A2 or ACSL4 or ACSL1 or ACSL6.
- ATP + CoA + Lignoceric acid -> AMP + Diphosphate + Tetracosanoyl CoA n C240CoA in the cytosol. Fatty-Acid- Coenzyme A Ligase, encoded by ACSL1.
- 4,8 dimethylnonanoyl-CoA + FAD -> 4(R),8-Dimethyl-Trans-2-Nonenoyl Coenzyme A + FADH2 + 2 H+ in the mitochondria. Medium-Chain Acyl Coenzyme A Dehydrogenase, encoded by ACADL or ACADM.
- 4(R),8-Dimethyl-Trans-2-Nonenoyl Coenzyme A + H2O <-> 3(S)-Hydroxy-4(R),8-Dimethyl-Nonanoyl Coenzyme A in the mitochondria. Enoyl Coenzyme A Hydratase, encoded by EHHADH or ECHS1 or HADHA or HADHB.
- 3(S)-Hydroxy-4(R),8-Dimethyl-Nonanoyl Coenzyme A + NAD+ <-> 3-Oxo-4(R),8-Dimethyl-Nonanoyl Coenzyme A + H+ + NADH in the mitochondria. 3-Hydroxyacyl Coenzyme A Dehydrogenase, encoded by HSD17B10 or EHHADH or HADHA or HSD17B4 or HADH or HADHB.
- ATP [cytosol] + CoA [cytosol] + 13Z)-13-docosenoic acid [extracellular space] -> AMP [cytosol] + 13-Docosenoyl Coenzyme A [cytosol] + Diphosphate [cytosol]. Absorption Or Uptake of 13-Docosenoic Acid into Cells, encoded by SLC27A5 or SLC27A3 or SLC27A1 or SLC27A2 or SLC27A4 or SLC27A6.
- H2O + Tetradecadienoyl Coenzyme A -> CoA + H+ + Cia-5,8, Tetradecadienoic Acid in the cytosol. Hydrolysis of Tetradecadienoyl Coenzyme A to Cis-5, 8-Tetradecadienoic Acid, no gene assigned.
- Trans-2-cis,cis,cis-8,11,14-eicosatetraenoyl-CoA + H2O <-> 3(S)-Hydroxy-Dihomo-Gama-Linolenoyl Coenzyme A in the peroxisome/glyoxysome. Enoyl Coenzyme A Hydratase, encoded by EHHADH.
- 3(S)-Hydroxy-Dihomo-Gama-Linolenoyl Coenzyme A + NAD+ <-> 3-oxo-dihomo-gama-linolenoyl-CoA + H+ + NADH in the peroxisome/glyoxysome. 3-Hydroxyacyl Coenzyme A Dehydrogenase, encoded by HSD17B4 or EHHADH.
- H2O + Tetracosahexaenoyl coenzyme A -> CoA + H+ + Tetracosahexaenoic acid, n-3 in the cytosol. Palmitoyl Coenzyme A Hydrolase, encoded by ACOT6 or ACOT4 or ACOT2 or ACOT7 or BAAT or ACOT1 or LOC344967.
- 10Z-Heptadecenoyl Coenzyme A + 7 CoA + 6 FAD + 7 H2O + 7 NAD+ -> 7 Acetyl-CoA + 6 FADH2 + 7 H+ + 7 NADH + Propanoyl-CoA in the mitochondria. HMR 3396, no gene assigned.
- 3-Oxo-(2S)-Methylisocapryloyl Coenzyme A + CoA <-> 4-Methyl-Pentanoyl Coenzyme A + Propanoyl-CoA in the mitochondria. Acetyl Coenzyme A C-Acyltransferase, encoded by HADHB or ACAA2 or HADHA.
- 4-Methyl-Pentanoyl Coenzyme A + FAD <-> 4-Methyl-Trans-2-Pentenoyl Coenzyme A + FADH2 in the mitochondria. RE3186M, encoded by ACADL or ACADM or ACADSB.
- 4-Methyl-Trans-2-Pentenoyl Coenzyme A + H2O <-> 3(S)-Hydroxy-4-Methyl-Pentanoyl Coenzyme A in the mitochondria. Enoyl Coenzyme A Hydratase, encoded by EHHADH or ECHS1 or HADHA or HADHB.
- 3(S)-Hydroxy-4-Methyl-Pentanoyl Coenzyme A + NAD+ <-> 3-Oxo-4-Methyl-Pentanoyl Coenzyme A + H+ + NADH in the mitochondria. 3-Hydroxyacyl Coenzyme A Dehydrogenase, encoded by HSD17B10 or EHHADH or HADHA or HSD17B4 or HADH or HADHB.
- Behenate, Docosanoate [extracellular space] <-> Behenate, Docosanoate [cytosol]. Uptake of docosanoic acid by cells by diffusion, no gene assigned.
- ATP + CoA + Behenate, Docosanoate -> AMP + Docosanoyl Coenzyme A + Diphosphate in the cytosol. Activation of docosanoic acid for transport, encoded by ACSBG1 or ACSBG2.
- Behenate, Docosanoate [cytosol] <-> Behenate, Docosanoate [endoplasmic reticulum]. Transport of Docosanoic Acid by Diffusion, no gene assigned.
- Behenate, Docosanoate + NADPH + O2 -> H2O + NADP+ + W-Hydroxydocosanoicacid in the endoplasmic reticulum. Fatty Acid Omega Oxidation (C22->W-Ohc22), Endoplasmatic Reticulum, encoded by CYP4F2 and CYP4F3.
- W-Hydroxydocosanoicacid [endoplasmic reticulum] <-> W-Hydroxydocosanoicacid [cytosol]. Transport of W-Hydroxydocosanoic Acid by Diffusion, no gene assigned.
- H2O + 2 NAD+ + W-Hydroxydocosanoicacid -> Docosanedioicacid + 2 H+ + 2 NADH in the cytosol. Fatty Acid Omega Oxidation (W-Ohc22->C22Dc), encoded by ADH5 and ALDH3A2.
- Docosanedioicacid [endoplasmic reticulum] <-> Docosanedioicacid [cytosol]. Transport of Docosanedioic Acid by Diffusion, no gene assigned.
- Docosanedioicacid [cytosol] <-> Docosanedioicacid [extracellular space]. Excretion of Docosanedioic Acid, no gene assigned.
- Behenate, Docosanoate + 2 H+ + 3 NADPH + 3 O2 -> Docosanedioicacid + 4 H2O + 3 NADP+ in the endoplasmic reticulum. Fatty Acid Omega Oxidation by Hydroxylases (C22->C22Dc), Endoplasmatic Reticulum, encoded by CYP4F2 and CYP4F3.
- H2O + Trans-Hexadec-2-enoyl-CoA -> 3S-Hydroxyhexadecanoyl Coenzyme A in the peroxisome/glyoxysome. (S)-3-Hydroxyhexadecanoyl Coenzyme A Hydro-Lyase, encoded by EHHADH and HADHA and ECHS1.
- 3S-Hydroxyhexadecanoyl Coenzyme A + NAD+ -> 3-Oxohexadecanoyl-CoA + H+ + NADH in the peroxisome/glyoxysome. (S)-3-Hydroxyhexadecanoyl Coenzyme A:NAD+ Oxidoreductase, encoded by EHHADH and HADHA and HADH.
- H+ + Malonyl CoA + Timnodonyl coenzyme A -> 3-oxo-docosa-7,10,13,16,19-all-cis-pentaenoyl-CoA + CO2 + CoA in the cytosol. RE3120, encoded by ELOVL5 or ELOVL4 or ELOVL6 or ELOVL2.
- 3-oxo-docosa-7,10,13,16,19-all-cis-pentaenoyl-CoA + H+ + NADPH <-> 3(S)-hydroxy-docosa-7,10,13,16,19-all-cis-pentaenoyl-CoA + NADP+ in the cytosol. RE3121, no gene assigned.
- 3(S)-hydroxy-docosa-7,10,13,16,19-all-cis-pentaenoyl-CoA <-> 2-trans-7,10,13,16,19-all-cis-docosahexaenoyl-CoA + H2O in the cytosol. RE3122, no gene assigned.
- 2-trans-7,10,13,16,19-all-cis-docosahexaenoyl-CoA + H+ + NADPH <-> Clupanodonyl CoA + NADP+ in the cytosol. RE3119, no gene assigned.
- Clupanodonyl CoA + H2O -> Clupanodonic acid + CoA + H+ in the cytosol. Palmitoyl Coenzyme A Hydrolase, encoded by ACOT6 or ACOT4 or ACOT2 or ACOT7 or BAAT or ACOT1 or LOC344967.
- 25(S)-Trihydroxycoprostanoyl Coenzyme A <-> 3alpha,7alpha,12alpha-Trihydroxy-5beta-cholestanoyl-CoA in the mitochondria. Alpha-Methylacyl Coenzyme A Racemase, encoded by AMACR.
- H2O + NADP+ + 2-Hydroxyphytanoyl-CoA -> Formyl-CoA(4-) + 2 H+ + NADPH + Pristanic acid in the peroxisome/glyoxysome. Fatty acid alpha oxidation(2-Hydroxyphytanoyl-CoA)(nadp)x, encoded by HACL1 and ALDH3A2.
- Docosa-4,7,10,13,16-pentaenoyl coenzyme A + H2O -> CoA + Docosa-4,7,10,13,16-pentaenoic acid (n-6) + H+ in the cytosol. Palmitoyl Coenzyme A Hydrolase, encoded by ACOT6 or ACOT4 or ACOT2 or ACOT7 or BAAT or ACOT1 or LOC344967.
- 5 CoA + 3 FAD + 5 H2O + Linoelaidyl coenzyme A + 5 NAD+ -> 5 Acetyl-CoA + 3 FADH2 + 5 H+ + 5 NADH + Octanoyl-CoA (n-C8:0CoA) in the mitochondria. Beta oxidation of fatty acid, encoded by ACADM or ACADS.
- Cervonyl coenzyme A + FAD -> 2,4,7,10,13,16,19-Docosaheptenoyl Coenzyme A + FADH2 in the mitochondria. Fatty Acid Beta Oxidation (C22:6->C22:7), Mitochondrial, encoded by ACADVL.
- 2,4,7,10,13,16,19-Docosaheptenoyl Coenzyme A + H+ + NADPH -> 3,7,10,13,16,19-Docosahexenoyl Coenzyme A + NADP+ in the mitochondria. Fatty Acid Beta Oxidation (C22:7->C22:6), Mitochondrial, encoded by DECR1.
- 3,7,10,13,16,19-Docosahexenoyl Coenzyme A -> 2,7,10,13,16,19-Docosahexenoyl Coenzyme A in the mitochondria. Isomerization (C22:6), Mitochondrial, encoded by ECI1.
- 2,7,10,13,16,19-Docosahexenoyl Coenzyme A + CoA + H2O + NAD+ -> 5,8,11,14,17-Eicosapentenoyl Coenzyme A + Acetyl-CoA + H+ + NADH in the mitochondria. Fatty Acid Beta Oxidation (C22:6->C20:5), Mitochondrial, encoded by HADHA and ACADVL and HADHB.
- 5,8,11,14,17-Eicosapentenoyl Coenzyme A + H2O -> 5,8,11,14,17-Eicosapentenoic Acid + CoA + H+ in the mitochondria. Hydrolysis of 5, 8, 11, 14, 17-Eicosapentenoylcoa to 5, 8, 11, 14, 17-Eicosapentenoic Acid, encoded by ACOT8 or ACOT2 or ACOT7 or ACOT13.
- 5,8,11,14,17-Eicosapentenoyl Coenzyme A + CoA + FAD + H2O + NAD+ -> 3,6,9,12,15-Octadecapentenoyl Coenzyme A + Acetyl-CoA + FADH2 + H+ + NADH in the mitochondria. Fatty Acid Beta Oxidation (C20:5->C18:5), Mitochondrial, encoded by HADHA and ACADVL and HADHB.
- 3,6,9,12,15-Octadecapentenoyl Coenzyme A -> 2,6,9,12,15-Octadecapentenoyl Coenzyme A in the mitochondria. Isomerization (C18:5), Mitochondrial, encoded by ECI1.
- 2,6,9,12,15-Octadecapentenoyl Coenzyme A + CoA + H2O + NAD+ -> 4,7,10,13-Hexadecatetraenoyl Coenzyme A + Acetyl-CoA + H+ + NADH in the mitochondria. Fatty Acid Beta Oxidation (C18:5->C16:4), Mitochondrial, encoded by HADHA and ACADVL and HADHB.
- 2 CoA + Docosa-4,7,10,13,16-pentaenoyl coenzyme A + 2 H2O + 2 NAD+ -> 2 Acetyl-CoA + 2 H+ + Gamma-linolenoyl-CoA + 2 NADH in the mitochondria. Beta oxidation of fatty acid, encoded by ACADM or ACADS.
- CoA + FAD + H2O + Gamma-linolenoyl-CoA + NAD+ -> 4,7,10-Hexadecatrienoyl Coenzyme A + Acetyl-CoA + FADH2 + H+ + NADH in the mitochondria. Fatty Acid Beta Oxidation (C18:3->C16:3), Mitochondrial, encoded by HADHA and ACADVL and HADHB.
- 5 CoA + 5 H2O + Gamma-linolenoyl-CoA + 5 NAD+ + 2 O2 -> 5 Acetyl-CoA + 2 Hydrogen peroxide + 5 H+ + 5 NADH + Octanoyl-CoA (n-C8:0CoA) in the mitochondria. Beta oxidation of fatty acid, encoded by ACADM or ACADS.
- Trans-2-cis,cis,cis-8,11,14-eicosatetraenoyl-CoA <-> Trans-3-Cis-8,11,14-Eicosatetraenoyl Coenzyme A in the peroxisome/glyoxysome. Dodecenoyl Coenzyme A Isomerase, encoded by ECI2 or EHHADH.
- 2-Trans-Cis,Cis,Cis,Cis-4,8,11,14-Eicosapentaenoyl Coenzyme A + H+ + NADPH <-> Trans-3-Cis-8,11,14-Eicosatetraenoyl Coenzyme A + NADP+ in the peroxisome/glyoxysome. 2,4-Dienoyl Coenzyme A Reductase (NADPH), encoded by DECR2.
- 5Z,8Z,11Z-Eicosatrienoyl Coenzyme A + H2O -> 5Z,8Z,11Z-Eicosatrienoic Acid + CoA in the cytosol. Palmitoyl Coenzyme A Hydrolase, encoded by ACOT6 or ACOT4 or ACOT2 or ACOT7 or BAAT or ACOT1 or LOC344967.
- Trans-2-Cis-8-Tetradecadienoyl Coenzyme A + H2O <-> (3S)-3-Hydroxy-Cis-8-Tetradecenoyl Coenzyme A in the mitochondria. Enoyl Coenzyme A Hydratase, encoded by EHHADH or ECHS1 or HADHA or HADHB.
- (3S)-3-Hydroxy-Cis-8-Tetradecenoyl Coenzyme A + NAD+ <-> 3-Oxo-Cis-8-Tetradecenoyl Coenzyme A + H+ + NADH in the mitochondria. 3-Hydroxyacyl Coenzyme A Dehydrogenase, encoded by HADH or HSD17B4 or EHHADH or HSD17B10.
- 13Z,16Z,19Z-Docosatrienoyl Coenzyme A + H2O -> 13Z,16Z,19Z-Docosatrienoic Acid + CoA + H+ in the cytosol. Palmitoyl Coenzyme A Hydrolase, encoded by ACOT6 or ACOT4 or ACOT2 or ACOT7 or BAAT or ACOT1 or LOC344967.
- 9Z-Eicosenoyl Coenzyme A + H2O -> 9Z-Eicosenoic Acid + CoA + H+ in the cytosol. Palmitoyl Coenzyme A Hydrolase, encoded by ACOT6 or ACOT4 or ACOT2 or ACOT7 or BAAT or ACOT1 or LOC344967.
- Decanoate (n-C10:0) [extracellular space] <-> Decanoate (n-C10:0) [cytosol]. Transport of Decanoate (n-C10:0) into the cell by diffusion, encoded by SLC27A2.
- Decanoate (n-C10:0) [cytosol] <-> Decanoate (n-C10:0) [endoplasmic reticulum]. Transport of Decanoate (n-C10:0) into the E.R. by diffusion, no gene assigned.
- Decanoate (n-C10:0) + H+ + NADPH + O2 -> H2O + NADP+ + W-hydroxydecanoicacid in the endoplasmic reticulum. Fatty acid omega oxidation(MC10-->w-OHMC10)er, encoded by CYP4F2 and CYP4F3.
- W-hydroxydecanoicacid [endoplasmic reticulum] <-> W-hydroxydecanoicacid [cytosol]. Transport of w-hydroxydecanoic acid by diffusion, no gene assigned.
- H2O + 2 NAD+ + W-hydroxydecanoicacid -> 3 H+ + 2 NADH + Sebacicacid in the cytosol. Fatty acid omega oxidation(w-OHMC10-->DC10)c, encoded by ADH5 and ALDH3A2.
- Sebacicacid [peroxisome/glyoxysome] <-> Sebacicacid [cytosol]. Transport of sebacic acid into cytosol (diffusion), no gene assigned.
- ATP + CoA + Sebacicacid -> AMP + Diphosphate + Sebacoyl Coenzyme A in the cytosol. Activation of sebacic acidd, no gene assigned.
- 9E-Tetradecenoyl Coenzyme A + 6 CoA + 5 FAD + 6 H2O + 6 NAD+ -> 7 Acetyl-CoA + 5 FADH2 + 6 H+ + 6 NADH in the mitochondria. Enoyl Coenzyme A Hydratase, encoded by ACAA2 or HADHB or ACADM or HADHA or HSD17B10 or ACAA1 or ACADVL or ACADL or ECHS1 or HADH or ACAD9.
- Trans-2-Methylbut-2-enoyl-CoA [mitochondria] <-> Trans-2-Methylbut-2-enoyl-CoA [cytosol]. Transport of 2-methylcrotonoyl-CoA into cytosol, encoded by DBI.
- 7Z-Octadecenoyl Coenzyme A + 8 CoA + 7 FAD + 8 H2O + 8 NAD+ -> 9 Acetyl-CoA + 7 FADH2 + 8 H+ + 8 NADH in the mitochondria. Enoyl Coenzyme A Hydratase, encoded by ACAA2 or HADHB or ACADM or HADHA or HSD17B10 or ACAA1 or ACADVL or ACADL or ECHS1 or HADH or ACAD9.
- ATP + CoA + Hexadecenoate (n-C16:1) -> AMP + Trans-Hexadec-2-enoyl-CoA + Diphosphate in the cytosol. EC:6.2.1.3, encoded by ACSL6 or SLC27A2 or ACSL3 or ACSL4 or ACSBG2 or ACSL1 or ACSL5.
- ATP + CoA + Timnodonic acid C20:5, n-3 -> AMP + Diphosphate + Timnodonyl coenzyme A in the endoplasmic reticulum. Long-Chain-Fatty-Acid- Coenzyme A Ligase, encoded by ACSL5 or ACSL3 or SLC27A2 or ACSL4 or ACSL1 or ACSL6.
- 3-Methylbut-2-enoyl-CoA + H2O -> 3-Hydroxyisovaleryl Coenzyme A in the mitochondria. Fatty Acid Beta Oxidation (C5->C5Oh), Mitochondrial, no gene assigned.
- 3-Hydroxyisovaleryl Coenzyme A [mitochondria] <-> 3-Hydroxyisovaleryl Coenzyme A [cytosol]. Transport of 3-Hydroxyisovalerylcoa from Mitochondria into the Cytosol, encoded by DBI.
- Arachidonic acid + CoA + H+ -> C20:4-CoA + H2O in the peroxisome/glyoxysome. Palmitoyl-CoA hydrolase Fatty acid elongation in mitochondria EC:3.1.2.22 EC:3.1.2.2, encoded by ACOT1 or PPT1 or ACOT7 or ACOT2 or ACOT4 or PPT2.
- C20:4-CoA + O2 -> 2-Trans-Cis,Cis,Cis,Cis-4,8,11,14-Eicosapentaenoyl Coenzyme A + Hydrogen peroxide in the peroxisome/glyoxysome. Acyl Coenzyme A Oxidase, encoded by ACOX2 or ACOX3 or ACOX1.
- CoA + FAD + H2O + Linoleic coenzyme A + NAD+ -> Acetyl-CoA + FADH2 + H+ + 7,10-Hexadecadienoyl Coenzyme A + NADH in the mitochondria. Fatty Acid Beta Oxidation (C18:2->C16:2), Mitochondrial, encoded by HADHA and ACADVL and HADHB.
- CoA + FAD + H2O + 7,10-Hexadecadienoyl Coenzyme A + NAD+ -> Acetyl-CoA + FADH2 + H+ + NADH + 5,8-Tetradecadienoyl Coenzyme A in the mitochondria. Fatty Acid Beta Oxidation (C16:2->C14:2), Mitochondrial, encoded by HADHA and ACADVL and HADHB.
- H+ + Linoleic coenzyme A + Malonyl CoA -> 3-oxoeicosa-cis,cis-11,14-dienoyl-CoA + CO2 + CoA in the cytosol. RE3161, encoded by ELOVL5 or ELOVL4 or ELOVL6 or ELOVL2.
- 3-oxoeicosa-cis,cis-11,14-dienoyl-CoA + H+ + NADPH <-> (3S)-hydroxy-eicosa-cis,cis-11,14-dienoyl-CoA + NADP+ in the cytosol. RE3162, no gene assigned.
- (3S)-hydroxy-eicosa-cis,cis-11,14-dienoyl-CoA <-> Trans,cis,cis-2,11,14-eicosatrienoyl-CoA + H2O in the cytosol. RE3163, no gene assigned.
- Trans,cis,cis-2,11,14-eicosatrienoyl-CoA + H2O -> CoA + Trans,Cis,Cis-2,11,14-Eicosatrienoic Acid + H+ in the cytosol. Hydrolysis of Trans, Cis, Cis-2, 11, 14-Eicosatrienoyl Coenzyme A to Trans, Cis, Cis-2, 11, 14-Eicosatrienoic Acid, encoded by ACOT11 or ACOT1 or ACOT7 or ACOT13.
- Trans,cis,cis-2,11,14-eicosatrienoyl-CoA + H+ + NADPH <-> Cis,cis-11,14-eicosadienoyl-CoA + NADP+ in the cytosol. RE3164, no gene assigned.
- Cis,cis-11,14-eicosadienoyl-CoA + H2O -> 11Z,14Z-Eicosadienoic Acid + CoA + H+ in the cytosol. Palmitoyl Coenzyme A Hydrolase, encoded by ACOT6 or ACOT4 or ACOT2 or ACOT7 or BAAT or ACOT1 or LOC344967.
- Cis,cis-11,14-eicosadienoyl-CoA + H2O -> CoA + Cis,Cis-11,14-Eicosadienoic Acid + H+ in the cytosol. Acylcoa Hydrolase, Cis, Cis-11, 14-Eicosadienoyl Coenzyme A, no gene assigned.
- H2O + Tetradecenoyl Coenzyme A (N-C14:1) -> CoA + H+ + Tetradecenoate (n-C14:1) in the cytosol. Hydrolysis of Fatty Acyl Coenzyme A (14:1), encoded by ACOT1.
- Tricosanoyl Coenzyme A + H2O -> Tricosanoic Acid + CoA + H+ in the cytosol. Palmitoyl Coenzyme A Hydrolase, encoded by ACOT6 or ACOT4 or ACOT2 or ACOT7 or BAAT or ACOT1 or LOC344967.
- 8Z,11Z-Eicosadienoyl Coenzyme A + H2O -> 8Z,11Z-Eicosadienoic Acid + CoA + H+ in the cytosol. Palmitoyl Coenzyme A Hydrolase, encoded by ACOT6 or ACOT4 or ACOT2 or ACOT7 or BAAT or ACOT1 or LOC344967.
- 9Z-Heptadecenoyl Coenzyme A + 7 CoA + 6 FAD + 7 H2O + 7 NAD+ -> 7 Acetyl-CoA + 6 FADH2 + 7 H+ + 7 NADH + Propanoyl-CoA in the mitochondria. HMR 3397, no gene assigned.
- FAD + H2O + Linoleic coenzyme A -> 3-Hydroxyoctadecadienoyl Coenzyme A + FADH2 in the mitochondria. Fatty Acid Beta Oxidation (C18:2->C18:2Oh), Mitochondrial, encoded by ACADVL and HADHA.
- 3-Hydroxyoctadecadienoyl Coenzyme A [mitochondria] <-> 3-Hydroxyoctadecadienoyl Coenzyme A [cytosol]. Transport of 3-Hydroxyoctadecadienoyl Coenzyme A from Mitochondria into Cytosol, encoded by DBI.
- 2(S),6-Dimethyl-Heptanoyl Coenzyme A + FAD <-> 2,6-Dimethyl-Trans-2-Heptenoyl Coenzyme A + FADH2 in the mitochondria. RE3185M, encoded by ACADL or ACADM or ACADSB.
- 2,6-Dimethyl-Trans-2-Heptenoyl Coenzyme A + H2O <-> 3(S)-Hydroxy-2(S),6-Dimethyl-Heptanoyl Coenzyme A in the mitochondria. Enoyl Coenzyme A Hydratase, encoded by EHHADH or ECHS1 or HADHA or HADHB.
- 3(S)-Hydroxy-2(S),6-Dimethyl-Heptanoyl Coenzyme A + NAD+ <-> 3-Oxo-(2S)-Methylisocapryloyl Coenzyme A + H+ + NADH in the mitochondria. 3-Hydroxyacyl Coenzyme A Dehydrogenase, encoded by HSD17B10 or EHHADH or HADHA or HSD17B4 or HADH or HADHB.
- All-cis-10,13,16,19-docosatetraenoyl-CoA + 10 CoA + 6 FAD + 10 H2O + 10 NAD+ -> 11 Acetyl-CoA + 6 FADH2 + 10 H+ + 10 NADH in the mitochondria. Enoyl Coenzyme A Hydratase, encoded by ACAA2 or HADHB or ACADM or HADHA or HSD17B10 or ACAA1 or ACADVL or ACADL or ECHS1 or HADH or ACAD9.
- Tridecanoyl Coenzyme A + H2O -> Tridecanoic Acid + CoA + H+ in the cytosol. Palmitoyl Coenzyme A Hydrolase, encoded by ACOT6 or ACOT4 or ACOT2 or ACOT7 or BAAT or ACOT1 or LOC344967.
- 8 CoA + 5 FAD + 8 H2O + Alpha-Linolenoyl-CoA + 8 NAD+ -> 9 Acetyl-CoA + 5 FADH2 + 8 H+ + 8 NADH in the mitochondria. Enoyl Coenzyme A Hydratase, encoded by ACAA2 or HADHB or ACADM or HADHA or HSD17B10 or ACAA1 or ACADVL or ACADL or ECHS1 or HADH or ACAD9.
- Adrenyl coenzyme A + 10 CoA + 6 FAD + 10 H2O + 10 NAD+ -> 11 Acetyl-CoA + 6 FADH2 + 10 H+ + 10 NADH in the mitochondria. Enoyl Coenzyme A Hydratase, encoded by ACAA2 or HADHB or ACADM or HADHA or HSD17B10 or ACAA1 or ACADVL or ACADL or ECHS1 or HADH or ACAD9.
- H2O + Tetracosatetraenoyl coenzyme A -> CoA + H+ + Tetracosatetraenoic acid n-6 in the cytosol. Palmitoyl Coenzyme A Hydrolase, encoded by ACOT6 or ACOT4 or ACOT2 or ACOT7 or BAAT or ACOT1 or LOC344967.
- Docosa-4,7,10,13,16-pentaenoyl coenzyme A + O2 -> 2,4,7,10,13,16-Docosahexenoyl Coenzyme A + Hydrogen peroxide in the peroxisome/glyoxysome. Fatty Acid Beta Oxidation (C22:5->C22:6), Peroxisomal, encoded by ACOX1.
- 2,4,7,10,13,16-Docosahexenoyl Coenzyme A + H+ + NADPH -> 3,7,10,13,16-Docosapentenoyl Coenzyme A + NADP+ in the peroxisome/glyoxysome. Fatty Acid Beta Oxidation (C22:6->C22:5), Peroxisomal, encoded by DECR2.
- 3,7,10,13,16-Docosapentenoyl Coenzyme A -> 2,7,10,13,16-Docosapentenoyl Coenzyme A in the peroxisome/glyoxysome. Isomerization (C22:5), Peroxisomal, encoded by EHHADH or ECI2.
- 2,7,10,13,16-Docosapentenoyl Coenzyme A + CoA + H2O + NAD+ -> Acetyl-CoA + 5,8,11,14-Eicosatetraenoyl Coenzyme A + H+ + NADH in the peroxisome/glyoxysome. Fatty Acid Beta Oxidation (C22:5->C20:4), Peroxisomal, encoded by HSD17B4 and EHHADH and ACAA1.
- 5,8,11,14-Eicosatetraenoyl Coenzyme A + O2 -> 2,5,8,11,14-Eicosapentaenoyl Coenzyme A + Hydrogen peroxide in the peroxisome/glyoxysome. Fatty Acid Beta Oxidation (C20:4->C20:5), Peroxisomal, encoded by ACOX1.
- CoA + 2,5,8,11,14-Eicosapentaenoyl Coenzyme A + H2O + NAD+ -> 3,6,9,12-Octadecatetraenoyl Coenzyme A + Acetyl-CoA + H+ + NADH in the peroxisome/glyoxysome. Fatty Acid Beta Oxidation (C20:5->C18:4), Peroxisomal, encoded by HSD17B4 and EHHADH and ACAA1.
- 3,6,9,12-Octadecatetraenoyl Coenzyme A -> 2,6,9,12-Octadecatetraenoyl Coenzyme A in the peroxisome/glyoxysome. Isomerization (C18:4), Peroxisomal, encoded by EHHADH or ECI2.
- 2,6,9,12-Octadecatetraenoyl Coenzyme A + CoA + H2O + NAD+ -> 4,7,10-Hexadecatrienoyl Coenzyme A + Acetyl-CoA + H+ + NADH in the peroxisome/glyoxysome. Fatty Acid Beta Oxidation (C18:4->C16:3), Peroxisomal, encoded by HSD17B4 and EHHADH and ACAA1.
- 4,7,10-Hexadecatrienoyl Coenzyme A + O2 -> Hydrogen peroxide + 2,4,7,10-Hexadecatetraenoyl Coenzyme A in the peroxisome/glyoxysome. Fatty Acid Beta Oxidation (C16:3->C16:4), Peroxisomal, encoded by ACOX1.
- H+ + 2,4,7,10-Hexadecatetraenoyl Coenzyme A + NADPH -> 3,7,10-Hexadecatrienoyl Coenzyme A + NADP+ in the peroxisome/glyoxysome. Fatty Acid Beta Oxidation (C16:4->C16:3), Peroxisomal, encoded by DECR2.
- 3,7,10-Hexadecatrienoyl Coenzyme A -> 2,7,10-Hexadecatrienoyl Coenzyme A in the peroxisome/glyoxysome. Isomerization (C16:3), Peroxisomal, encoded by EHHADH or ECI2.
- 2,7,10-Hexadecatrienoyl Coenzyme A + CoA + H2O + NAD+ -> Acetyl-CoA + H+ + NADH + 5,8-Tetradecadienoyl Coenzyme A in the peroxisome/glyoxysome. Fatty Acid Beta Oxidation (C16:3->C14:2), Peroxisomal, encoded by HSD17B4 and EHHADH and ACAA1.
- CoA + H2O + NAD+ + O2 + 5,8-Tetradecadienoyl Coenzyme A -> 3,6-Dodecadienoyl Coenzyme A + Acetyl-CoA + Hydrogen peroxide + H+ + NADH in the peroxisome/glyoxysome. Fatty Acid Beta Oxidation (C14:2->C12:2), Peroxisomal, encoded by HSD17B4 and ACOX1 and EHHADH and ACAA1.
- 3,6-Dodecadienoyl Coenzyme A -> 2,6-Dodecadienoyl Coenzyme A in the peroxisome/glyoxysome. Isomerization (C12:2), Peroxisomal, encoded by EHHADH or ECI2.
- 2,6-Dodecadienoyl Coenzyme A + CoA + H2O + NAD+ -> Acetyl-CoA + 4-Decenoyl Coenzyme A + H+ + NADH in the peroxisome/glyoxysome. Fatty Acid Beta Oxidation (C12:2->C10:1), Peroxisomal, encoded by HSD17B4 and EHHADH and ACAA1.
- 10Z-Heptadecenoyl Coenzyme A + H2O -> 10Z-Heptadecenoic Acid + CoA + H+ in the cytosol. Palmitoyl Coenzyme A Hydrolase, encoded by ACOT6 or ACOT4 or ACOT2 or ACOT7 or BAAT or ACOT1 or LOC344967.
- ATP + CoA + Linoleic acid (all cis C18:2) n-6 -> AMP + Linoleic coenzyme A + Diphosphate in the endoplasmic reticulum. EC:6.2.1.3, encoded by ACSL6 or SLC27A2 or ACSL3 or ACSL4 or ACSBG2 or ACSL1 or ACSL5.
- L-Carnitine + Linoleic coenzyme A -> CoA + Linoleyl carnitine in the endoplasmic reticulum. Palmitoyl-CoA:L-carnitine O-palmitoyltransferase Fatty acid metabolism EC:2.3.1.21, encoded by CPT1A and CPT2.
- ATP + CoA + Hexadecenoate (n-C16:1) -> AMP + Hexadecenoyl-CoA (n-C16:1CoA) + Diphosphate in the mitochondria. Long-Chain-Fatty-Acid- Coenzyme A Ligase, encoded by ACSL5 or ACSL3 or ACSL4 or ACSL1 or ACSL6.
- 17Z-Hexacosenoyl Coenzyme A + H2O -> 17Z-Hexacosenoic Acid + CoA + H+ in the cytosol. Palmitoyl Coenzyme A Hydrolase, encoded by ACOT6 or ACOT4 or ACOT2 or ACOT7 or BAAT or ACOT1 or LOC344967.
- Cis,cis-11,14-eicosadienoyl-CoA + 9 CoA + 7 FAD + 9 H2O + 9 NAD+ -> 10 Acetyl-CoA + 7 FADH2 + 9 H+ + 9 NADH in the mitochondria. Enoyl Coenzyme A Hydratase, encoded by ACAA2 or HADHB or ACADM or HADHA or HSD17B10 or ACAA1 or ACADVL or ACADL or ECHS1 or HADH or ACAD9.
- H2O + Leukotriene C4 ER <-> L-Glutamate + Leukotriene D4 ER in the cytosol. (5-Glutamyl)-peptide:amino-acid 5-glutamyltransferase Arachidonic acid metabolism EC:2.3.2.2 (EC 3.4.19.14), encoded by GGT6 or LOC102724197 or GGTLC1 or GGT5 or GGT1 or GGT2P or GGT7 or ((GGT7 or GGT2P or GGT1 or GGT5 or GGTLC1 or LOC102724197 or GGT6) and GGTLC2).
- ATP + CoA + Succinate -> AMP + Diphosphate + Succinyl-CoA in the cytosol. Activation of Succinate, no gene assigned.
- H2O + Tetracosapentaenoyl coenzyme A, n-6 -> CoA + H+ + Tetracosapentaenoic acid, n-6 in the cytosol. Palmitoyl Coenzyme A Hydrolase, encoded by ACOT6 or ACOT4 or ACOT2 or ACOT7 or BAAT or ACOT1 or LOC344967.
- CoA + Dihomo-gamma-linolenyl coenzyme A + FAD + H2O + NAD+ -> Acetyl-CoA + FADH2 + H+ + Gamma-linolenoyl-CoA + NADH in the mitochondria. Beta oxidation of fatty acid, encoded by ACADS or ACADM.
- Heneicosanoyl Coenzyme A + FAD -> (2E)-Heneicosenoyl Coenzyme A + FADH2 in the mitochondria. Medium-Chain Acyl Coenzyme A Dehydrogenase, encoded by ACADM or ACADVL or ACADL or ACAD9.
- (2E)-Heneicosenoyl Coenzyme A + H2O -> 3-Hydroxyheneicosanoyl Coenzyme A in the mitochondria. Enoyl Coenzyme A Hydratase, encoded by HADHA or ECHS1.
- 3-Hydroxyheneicosanoyl Coenzyme A + NAD+ -> 3-Oxoheneicosanoyl Coenzyme A + H+ + NADH in the mitochondria. 3-Hydroxyacyl Coenzyme A Dehydrogenase, encoded by HADHA or HSD17B10 or HADH.
- 3-Oxoheneicosanoyl Coenzyme A + CoA -> Nonadecanoyl Coenzyme A + Acetyl-CoA in the mitochondria. Acetyl Coenzyme A C-Acyltransferase, encoded by HADHB or HADHA or ACAA2.
- Nonadecanoyl Coenzyme A + FAD -> (2E)-Nonadecenoyl Coenzyme A + FADH2 in the mitochondria. Medium-Chain Acyl Coenzyme A Dehydrogenase, encoded by ACADM or ACADVL or ACADL or ACAD9.
- (2E)-Nonadecenoyl Coenzyme A + H2O -> 3-Hydroxynonadecanoyl Coenzyme A in the mitochondria. Enoyl Coenzyme A Hydratase, encoded by HADHA or ECHS1.
- 3-Hydroxynonadecanoyl Coenzyme A + NAD+ -> 3-Oxononadecanoyl Coenzyme A + H+ + NADH in the mitochondria. 3-Hydroxyacyl Coenzyme A Dehydrogenase, encoded by HADHA or HSD17B10 or HADH.
- 3-Oxononadecanoyl Coenzyme A + CoA -> Acetyl-CoA + Heptadecanoyl coa in the mitochondria. Acetyl Coenzyme A C-Acyltransferase, encoded by HADHB or HADHA or ACAA2.
- 7 CoA + 7 FAD + 7 H2O + Heptadecanoyl coa + 7 NAD+ -> 7 Acetyl-CoA + 7 FADH2 + 7 H+ + 7 NADH + Propanoyl-CoA in the mitochondria. Beta oxidation of long chain fatty acid (odd chain), encoded by ACADM.
- CoA + FAD + H2O + Heptadecanoyl coa + NAD+ -> Acetyl-CoA + FADH2 + H+ + NADH + Pentadecanoyl Coenzyme A in the mitochondria. Beta oxidation of long chain fatty acid (odd chain), encoded by HADHA and ACADVL and HADHB.
- 6 CoA + 6 FAD + 6 H2O + 6 NAD+ + Pentadecanoyl Coenzyme A -> 6 Acetyl-CoA + 6 FADH2 + 6 H+ + 6 NADH + Propanoyl-CoA in the mitochondria. Beta oxidation of long chain fatty acid (odd chain), encoded by ACADS or ACADM.
- FAD + Pentadecanoyl Coenzyme A -> (2E)-Pentadecenoyl Coenzyme A + FADH2 in the mitochondria. Medium-Chain Acyl Coenzyme A Dehydrogenase, encoded by ACADM or ACADVL or ACADL or ACAD9.
- (2E)-Pentadecenoyl Coenzyme A + H2O -> 3-Hydroxypentadecanoyl Coenzyme A in the mitochondria. Enoyl Coenzyme A Hydratase, encoded by HADHA or ECHS1.
- 3-Hydroxypentadecanoyl Coenzyme A + NAD+ -> 3-Oxopentadecanoyl Coenzyme A + H+ + NADH in the mitochondria. 3-Hydroxyacyl Coenzyme A Dehydrogenase, encoded by HADHA or HSD17B10 or HADH.
- 3-Oxopentadecanoyl Coenzyme A + CoA -> Tridecanoyl Coenzyme A + Acetyl-CoA in the mitochondria. Acetyl Coenzyme A C-Acyltransferase, encoded by HADHB or HADHA or ACAA2.
- Tridecanoyl Coenzyme A + FAD -> (2E)-Tridecenoyl Coenzyme A + FADH2 in the mitochondria. Medium-Chain Acyl Coenzyme A Dehydrogenase, encoded by ACADM or ACADVL or ACADL or ACAD9.
- (2E)-Tridecenoyl Coenzyme A + H2O -> 3-Hydroxytridecanoyl Coenzyme A in the mitochondria. Enoyl Coenzyme A Hydratase, encoded by HADHA or ECHS1.
- 3-Hydroxytridecanoyl Coenzyme A + NAD+ -> 3-Oxotridecanoyl Coenzyme A + H+ + NADH in the mitochondria. 3-Hydroxyacyl Coenzyme A Dehydrogenase, encoded by HADHA or HSD17B10 or HADH.
- 3-Oxotridecanoyl Coenzyme A + CoA -> Undecanoyl Coenzyme A + Acetyl-CoA in the mitochondria. Acetyl Coenzyme A C-Acyltransferase, encoded by HADHB or HADHA or ACAA2.
- Undecanoyl Coenzyme A + FAD -> (2E)-Undecenoyl Coenzyme A + FADH2 in the mitochondria. Medium-Chain Acyl Coenzyme A Dehydrogenase, encoded by ACADM or ACAD9.
- (2E)-Undecenoyl Coenzyme A + H2O -> 3-Hydroxyundecanoyl Coenzyme A in the mitochondria. Enoyl Coenzyme A Hydratase, encoded by HADHA or ECHS1.
- 3-Hydroxyundecanoyl Coenzyme A + NAD+ -> 3-Oxoundecanoyl Coenzyme A + H+ + NADH in the mitochondria. 3-Hydroxyacyl Coenzyme A Dehydrogenase, encoded by HADHA or HSD17B10 or HADH.
- 3-Oxoundecanoyl Coenzyme A + CoA -> Nonanoyl Coenzyme A + Acetyl-CoA in the mitochondria. Acetyl Coenzyme A C-Acyltransferase, encoded by HADHB or HADHA or ACAA2.
- Nonanoyl Coenzyme A + FAD -> (2E)-Nonenoyl Coenzyme A + FADH2 in the mitochondria. Medium-Chain Acyl Coenzyme A Dehydrogenase, encoded by ACADM or ACAD9.
- (2E)-Nonenoyl Coenzyme A + H2O -> 3-Hydroxynonanoyl Coenzyme A in the mitochondria. Enoyl Coenzyme A Hydratase, encoded by HADHA or ECHS1.
- 3-Hydroxynonanoyl Coenzyme A + NAD+ -> 3-Oxononanoyl Coenzyme A + H+ + NADH in the mitochondria. 3-Hydroxyacyl Coenzyme A Dehydrogenase, encoded by HADHA or HSD17B10 or HADH.